Cardiolipin Biosynthesis CL(15:0/a-21:0/22:0/i-24:0) (SMP0222815)

Organism: Homo sapiens
Category: Metabolite Pathway / Metabolic

Description
Cardiolipin (CL) is an important component of the inner mitochondrial membrane where it constitutes about 20% of the total lipid composition. It is essential for the optimal function of numerous enzymes that are involved in mitochondrial energy metabolism (Wikipedia). Cardiolipin biosynthesis occurs mainly in the mitochondria, but there also exists an alternative synthesis route for CDP-diacylglycerol that takes place in the endoplasmic reticulum. This second route may supplement this pathway. All membrane-localized enzymes are coloured dark green in the image. First, dihydroxyacetone phosphate (or glycerone phosphate) from glycolysis is used by the cytosolic enzyme glycerol-3-phosphate dehydrogenase [NAD(+)] to synthesize sn-glycerol 3-phosphate. Second, the mitochondrial outer membrane enzyme glycerol-3-phosphate acyltransferase esterifies an acyl-group to the sn-1 position of sn-glycerol 3-phosphate to form 1-acyl-sn-glycerol 3-phosphate (lysophosphatidic acid or LPA). Third, the enzyme 1-acyl-sn-glycerol-3-phosphate acyltransferase converts LPA into phosphatidic acid (PA or 1,2-diacyl-sn-glycerol 3-phosphate) by esterifying an acyl-group to the sn-2 position of the glycerol backbone. PA is then transferred to the inner mitochondrial membrane to continue cardiolipin synthesis. Fourth, magnesium-dependent phosphatidate cytidylyltransferase catalyzes the conversion of PA into CDP-diacylglycerol. Fifth, CDP-diacylglycerol--glycerol-3-phosphate 3-phosphatidyltransferase synthesizes phosphatidylglycerophosphate (PGP). Sixth, phosphatidylglycerophosphatase and protein-tyrosine phosphatase dephosphorylates PGP to form phosphatidylglycerol (PG). Last, cardiolipin synthase catalyzes the synthesis of cardiolipin by transferring a phosphatidyl group from a second CDP-diacylglycerol to PG. It requires a divalent metal cation cofactor.

Proteins
Glycerol-3-phosphate dehydrogenase [NAD(+)], cytoplasmic (GPD1, P21695); 1-Acyl-sn-glycerol-3-phosphate acyltransferase epsilon (AGPAT5, Q9NUQ2); Phosphatidate cytidylyltransferase 2 (CDS2, O95674); CDP-diacylglycerol--glycerol-3-phosphate 3-phosphatidyltransferase, mitochondrial (PGS1, Q32NB8); Phosphatidylglycerophosphatase and protein-tyrosine phosphatase 1 (PTPMT1, Q8WUK0); Cardiolipin synthase (CRLS1, Q9UJA2); Glycerol-3-phosphate acyltransferase

Genes in the diagram
GPAM

Metabolites
CDP-DG(15:0/15:0); Coenzyme A; Cytidine monophosphate; Cytidine triphosphate; Dihydroxyacetone phosphate; Glycerol 3-phosphate; Hydrogen Ion; LysoPA(15:0/0:0); NAD; NADH; Oleoyl-CoA; PA(15:0/15:0); PG(16:0/16:0); PGP(15:0/15:0); Phosphate; Pyrophosphate; Tetradecanoyl-CoA ; Water

Reactions among these elements
1. Dihydroxyacetone phosphate + NADH => Glycerol 3-phosphate + NAD; enzyme: Glycerol-3-phosphate dehydrogenase [NAD(+)], cytoplasmic (GPD1)
2. CDP-DG(15:0/15:0) + Glycerol 3-phosphate => PGP(15:0/15:0) + Cytidine monophosphate; enzyme: CDP-diacylglycerol--glycerol-3-phosphate 3-phosphatidyltransferase, mitochondrial

References
PMID 16678169, PMID 21173190, PMID 22409430, PMID 16460752, PMID 24549054, PMID 7772607, PMID 14702039, PMID 17974005